KBase model GCF_000517565.1: Glycine, serine and threonine metabolism
Organism: Desulfurella acetivorans A63
14 reactions and 13 genes.
The model file names no subsystems; reactions are grouped by the subsystem or pathway that their identifiers have in BiGG, VMH, KEGG or MetaCyc, so a group may be only a fragment of its pathway.

- NAD + Dihydrolipolprotein <-> NADH + H+ + Lipoylprotein in the cytosol. dihydrolipoylprotein:NAD+ oxidoreductase (EC 1.8.1.4), encoded by DESACE_RS09105.
- ATP + L-Aspartate <-> ADP + 4-Phospho-L-aspartate in the cytosol. ATP:L-aspartate 4-phosphotransferase (EC 2.7.2.4), encoded by DESACE_RS05740.
- NADPH + H+ + 4-Phospho-L-aspartate -> NADP + Phosphate + L-Aspartate4-semialdehyde in the cytosol. L-Aspartate-4-semialdehyde:NADP+ oxidoreductase (phosphorylating) (EC 1.2.1.11), encoded by DESACE_RS08410.
- NAD + L-Homoserine <-> NADH + H+ + L-Aspartate4-semialdehyde in the cytosol. L-Homoserine:NAD+ oxidoreductase (EC 1.1.1.3), encoded by DESACE_RS00510.
- NADP + L-Homoserine <-> NADPH + H+ + L-Aspartate4-semialdehyde in the cytosol. L-Homoserine:NADP+ oxidoreductase (EC 1.1.1.3), encoded by DESACE_RS00510.
- ATP + Glycerate <-> ADP + H+ + 3-Phosphoglycerate in the cytosol. ATP:(R)-glycerate 3-phosphotransferase (EC 2.7.1.31), encoded by DESACE_RS00550.
- NAD + 3-Phosphoglycerate <-> NADH + H+ + 3-Phosphonooxypyruvate in the cytosol. 3-Phospho-D-glycerate:NAD+ 2-oxidoreductase (EC 1.1.1.95), encoded by DESACE_RS08950 and DESACE_RS07805.
- H2O + Glycine + 5-10-Methylenetetrahydrofolate <-> L-Serine + Tetrahydrofolate in the cytosol. 5,10-Methylenetetrahydrofolate:glycine hydroxymethyltransferase (EC 2.1.2.1), encoded by DESACE_RS02860.
- L-Serine + Indoleglycerol phosphate -> H2O + L-Tryptophan + Glyceraldehyde3-phosphate in the cytosol. L-serine hydro-lyase [adding 1-C-(indol-3-yl)glycerol 3-phosphate; L-tryptophan and glyceraldehyde-3-phosphate-forming] (EC 4.2.1.20), encoded by DESACE_RS07830 and DESACE_RS07835.
- NADP + Glycerate <-> NADPH + H+ + Hydroxypyruvate in the cytosol. D-Glycerate:NADP+ 2-oxidoreductase (EC 1.1.1.79, 1.1.1.81), encoded by DESACE_RS08970.
- NAD + Glycerate <-> NADH + H+ + Hydroxypyruvate in the cytosol. D-Glycerate:NAD+ 2-oxidoreductase (EC 1.1.1.26, 1.1.1.29, 1.1.1.81), encoded by DESACE_RS08970.
- ATP + L-Homoserine -> ADP + H+ + O-Phospho-L-homoserine in the cytosol. ATP:L-homoserine O-phosphotransferase (EC 2.7.1.39), no gene assigned.
- H2O + O-Phospho-L-homoserine -> Phosphate + L-Threonine in the cytosol. O-phospho-L-homoserine phosphate-lyase (adding water;L-threonine-forming) (EC 4.2.3.1, 4.2.99.2), encoded by DESACE_RS02010.
- L-Threonine -> NH3 + 2-Oxobutyrate in the cytosol. L-threonine ammonia-lyase (2-oxobutanoate-forming) (EC 4.3.1.19), encoded by DESACE_RS08890.

Genes: DESACE_RS09105, DESACE_RS05740, DESACE_RS00550, DESACE_RS02860, DESACE_RS00510, DESACE_RS08410, DESACE_RS08890, DESACE_RS08970, DESACE_RS02010, DESACE_RS08950, DESACE_RS07805, DESACE_RS07830, DESACE_RS07835